model_updatedBiggDatabase (BioSystemsUM/bit-analysis): Reactions with no subsystem (part 4 of 4)
Organism: an organism or community that the file does not name
547 reactions and 306 genes.

406. h2o c+o2 c+pyam5p c→h2o2 c+nh4 c+pydx5p c (PYAM5PO__cytop), EC 1.4.3.5
   pyam5p c Pyridoxamine 5'-phosphate + h2o c H2O H2O + o2 c O2 O2 -> h2o2 c Hydrogen peroxide + pydx5p c Pyridoxal 5'-phosphate + nh4 c Ammonium  (cytosol)
   Genes: WP_004090626

407. r1p c⇌r5p c (PPM__cytop), EC 5.4.2.7, 5.4.2.2
   r1p c Alpha-D-Ribose 1-phosphate <-> r5p c Alpha-D-Ribose 5-phosphate  (cytosol)
   Genes: WP_004089079

408. amp c+gtp c⇌adp c+gdp c (ADK3__cytop), EC 2.7.4.4, 2.7.4.10
   amp c AMP C10H12N5O7P + gtp c GTP C10H12N5O14P3 <-> adp c ADP C10H12N5O10P2 + gdp c GDP C10H12N5O11P2  (cytosol)
   Genes: WP_004087997

409. ser L m+thf m⇌gly m+h2o m+mlthf m (GHMT2rm__cytop), EC 2.1.2.1
   ser L m L-Serine + thf m 5,6,7,8-Tetrahydrofolate <-> gly m Glycine + mlthf m 5,10-Methylenetetrahydrofolate + h2o m H2O H2O  (mitochondria)
   Genes: WP_012382734

410. cdpdddecg c+ser L c→cmp c+h c+ps120 c (PSSA120__cytop), EC 2.7.8.8
   cdpdddecg c CDP-1,2-didodecanoylglycerol + ser L c L-Serine -> h c H+ + cmp c CMP C9H12N3O8P + ps120 c Phosphatidylserine (didodecanoyl, n-C12:0)  (cytosol)
   Genes: WP_004089798

411. gdpmann c→gdpddman c+h2o c (GMAND__cytop), EC 4.2.1.47
   gdpmann c GDP-D-mannose -> gdpddman c GDP-4-dehydro-6-deoxy-D-mannose + h2o c H2O H2O  (cytosol)
   Genes: WP_004083513

412. ru5p D c→db4p c+for c+h c (DB4PS__cytop), EC 4.1.99.12
   ru5p D c D-Ribulose 5-phosphate -> for c Formate + h c H+ + db4p c 3,4-dihydroxy-2-butanone 4-phosphate  (cytosol)
   Genes: WP_004089678 or WP_004091147

413. 4r5au c+db4p c→dmlz c+2.0h2o c+pi c (RBFSa__cytop), EC 2.5.1.78, 2.5.1.9
   db4p c 3,4-dihydroxy-2-butanone 4-phosphate + 4r5au c 4-(1-D-Ribitylamino)-5-aminouracil -> pi c Phosphate + dmlz c 6,7-Dimethyl-8-(1-D-ribityl)lumazine + 2 h2o c H2O H2O  (cytosol)
   Genes: WP_004089677 and WP_004086411

414. 2.0dmlz c→4r5au c+ribflv c (RBFSb__cytop), EC 2.5.1.9
   2 dmlz c 6,7-Dimethyl-8-(1-D-ribityl)lumazine -> ribflv c Riboflavin C17H20N4O6 + 4r5au c 4-(1-D-Ribitylamino)-5-aminouracil  (cytosol)
   Genes: WP_004089677 and WP_004086411

415. atp c+ribflv c→adp c+fmn c+h c (RBFK__cytop), EC 2.7.1.26
   ribflv c Riboflavin C17H20N4O6 + atp c ATP C10H12N5O13P3 -> adp c ADP C10H12N5O10P2 + h c H+ + fmn c FMN C17H19N4O9P  (cytosol)
   Genes: WP_011098115

416. acgam6p c+h2o c→ac c+gam6p c (AGDC__cytop), EC 3.5.1.25
   h2o c H2O H2O + acgam6p c N-Acetyl-D-glucosamine 6-phosphate -> ac c Acetate + gam6p c D-Glucosamine 6-phosphate  (cytosol)
   Genes: WP_004089084

417. 4abz c+2ahhmd c→dhpt c+ppi c (FOLD3__cytop), EC 2.5.1.15
   4abz c 4-Aminobenzoate + 2ahhmd c 2 Amino 4 hydroxy 6 hydroxymethyl 7 8 dihydropteridine diphosphate C7H8N5O8P2 -> dhpt c Dihydropteroate + ppi c Diphosphate  (cytosol)
   Genes: WP_004087672

418. etha c+fmnh2 c+o2 c→acald c+fmn c+no2 c (NMO__cytop)
   fmnh2 c Reduced FMN + o2 c O2 O2 + etha c Ethanolamine -> acald c Acetaldehyde + fmn c FMN C17H19N4O9P + no2 c Nitrite  (cytosol)
   Genes: WP_011097498

419. dhap h⇌g3p h (TPIh__cytop), EC 5.3.1.1
   dhap h Dihydroxyacetone phosphate <-> g3p h Glyceraldehyde 3-phosphate  (chloroplast)
   Genes: WP_004087940

420. h2o c+xtp c→h c+ppi c+xmp c (NTPP11__cytop), EC 3.6.1.66
   xtp c XTP + h2o c H2O H2O -> h c H+ + ppi c Diphosphate + xmp c Xanthosine 5'-phosphate  (cytosol)
   Genes: WP_011097758

421. 2dmmq8 c+glyclt c→2dmmql8 c+glx c (GLYCTO4__cytop)
   2dmmq8 c 2-Demethylmenaquinone 8 + glyclt c Glycolate C2H3O3 -> 2dmmql8 c 2-Demethylmenaquinol 8 + glx c Glyoxylate  (cytosol)
   Genes: WP_004089932 or WP_004088327

422. atp c+trnatyr c+tyr L c→amp c+ppi c+tyrtrna c (TYRTRS__cytop), EC 6.1.1.1
   trnatyr c TRNA(Tyr) + tyr L c L-Tyrosine + atp c ATP C10H12N5O13P3 -> amp c AMP C10H12N5O7P + tyrtrna c L-Tyrosyl-tRNA(Tyr) + ppi c Diphosphate  (cytosol)
   Genes: WP_004087787

423. atp c+dtdp c⇌adp c+dttp c (NDPK4__cytop), EC 2.7.4.6
   dtdp c DTDP C10H13N2O11P2 + atp c ATP C10H12N5O13P3 <-> adp c ADP C10H12N5O10P2 + dttp c DTTP C10H13N2O14P3  (cytosol)
   Genes: WP_004083578

424. dttp c+h2o c→dtmp c+h c+ppi c (NTPP7__cytop), EC 3.6.1.9, 3.6.1.19
   dttp c DTTP C10H13N2O14P3 + h2o c H2O H2O -> h c H+ + dtmp c DTMP C10H13N2O8P + ppi c Diphosphate  (cytosol)
   Genes: WP_011097520

425. gtp c+h2o c→ahdt c+for c+h c (GTPCI__cytop), EC 3.5.4.16
   h2o c H2O H2O + gtp c GTP C10H12N5O14P3 -> for c Formate + h c H+ + ahdt c 2-Amino-4-hydroxy-6-(erythro-1,2,3-trihydroxypropyl)dihydropteridine triphosphate  (cytosol)
   Genes: WP_004091133

426. murein5p5p5p p→2.0ala D p+murein5px4px4p p (MCTP2App__cytop)
   murein5p5p5p p Three linked disacharide pentapeptide murein units (uncrosslinked, middle of chain) -> 2 ala D p D-Alanine + murein5px4px4p p Three disacharide linked murein units (pentapeptide crosslinked tetrapeptide (A2pm->D-ala) tetrapeptide corsslinked tetrapeptide (A2pm->D-ala)) (middle of chain)  (periplasm)
   Genes: WP_004090588 or WP_011098289

427. pser L c+cysOsh c→pi c+cysOcys L c (CYSM_I__cytop)
   pser L c O-Phospho-L-serine + cysOsh c CysO-SH -> pi c Phosphate + cysOcys L c CysO-Cysteine  (cytosol)
   Genes: WP_004088146

428. asp L c→fum c+nh4 c (ASPT__cytop), EC 4.3.1.1
   asp L c L-Aspartate -> fum c Fumarate + nh4 c Ammonium  (cytosol)
   Genes: WP_011097773

429. ru5p D c⇌ara5p c (A5PISO__cytop), EC 5.3.1.13
   ru5p D c D-Ribulose 5-phosphate <-> ara5p c D-Arabinose 5-phosphate  (cytosol)
   Genes: WP_011097728

430. atp c+gdp c⇌adp c+gtp c (NDPK1__cytop), EC 2.7.4.6
   gdp c GDP C10H12N5O11P2 + atp c ATP C10H12N5O13P3 <-> adp c ADP C10H12N5O10P2 + gtp c GTP C10H12N5O14P3  (cytosol)
   Genes: WP_004083578

431. h2o c+mi3p D c→inost c+pi c (MI3PP__cytop), EC 3.1.3.25
   mi3p D c 1D-myo-Inositol 3-phosphate + h2o c H2O H2O -> pi c Phosphate + inost c Myo-Inositol  (cytosol)
   Genes: WP_004088505

432. atp c+ile L c+trnaile c→amp c+iletrna c+ppi c (ILETRS__cytop), EC 6.1.1.5
   ile L c L-Isoleucine + trnaile c TRNA(Ile) + atp c ATP C10H12N5O13P3 -> amp c AMP C10H12N5O7P + iletrna c L-Isoleucyl-tRNA(Ile) + ppi c Diphosphate  (cytosol)
   Genes: WP_011098114

433. g1p c⇌g6p c (PGMT__cytop), EC 5.4.2.8, 5.4.2.5, 5.4.2.2
   g1p c D-Glucose 1-phosphate <-> g6p c D-Glucose 6-phosphate  (cytosol)
   Genes: WP_004089079

434. g6p c→g6p B c (G6PI__cytop), EC 5.3.1.9, 5.1.3.15
   g6p c D-Glucose 6-phosphate -> g6p B c Beta D glucose 6 phosphate C6H11O9P  (cytosol)
   Genes: WP_004572957

435. atp c+lys L c+trnalys c→amp c+lystrna c+ppi c (LYSTRS__cytop), EC 6.1.1.6
   trnalys c TRNA(Lys) + lys L c L-Lysine + atp c ATP C10H12N5O13P3 -> amp c AMP C10H12N5O7P + ppi c Diphosphate + lystrna c L-Lysine-tRNA (Lys)  (cytosol)
   Genes: WP_004090013

436. dhor S c+o2 c→h2o2 c+orot c (DHORDi__cytop), EC 1.3.99.11
   dhor S c (S)-Dihydroorotate + o2 c O2 O2 -> h2o2 c Hydrogen peroxide + orot c Orotate C5H3N2O4  (cytosol)
   Genes: WP_004090333

437. h2o c+pap c→amp c+pi c (BPNT__cytop), EC 3.1.3.97, 3.1.3.7
   pap c Adenosine 3',5'-bisphosphate + h2o c H2O H2O -> amp c AMP C10H12N5O7P + pi c Phosphate  (cytosol)
   Genes: WP_004084374

438. murein5p5p p→ala D p+murein5px4p p (MCTP1App__cytop)
   murein5p5p p Two linked disacharide pentapeptide murein units (uncrosslinked, middle of chain) -> ala D p D-Alanine + murein5px4p p Two disacharide linked murein units, pentapeptide crosslinked tetrapeptide (A2pm->D-ala) (middle of chain)  (periplasm)
   Genes: WP_004090588 or WP_011098289

439. adphep LD c+hlipa c→adp c+h c+hhlipa c (HEPT2__cytop)
   adphep LD c ADP-L-glycero-D-manno-heptose + hlipa c Heptosyl-kdo2-lipidA -> adp c ADP C10H12N5O10P2 + h c H+ + hhlipa c Heptosyl-heptosyl-kdo2-lipidA  (cytosol)
   Genes: WP_004088625

440. atp c+gtp c+h2o c+so4 c→aps c+gdp c+pi c+ppi c (SADT2__cytop), EC 2.7.7.4
   so4 c Sulfate + atp c ATP C10H12N5O13P3 + h2o c H2O H2O + gtp c GTP C10H12N5O14P3 -> pi c Phosphate + gdp c GDP C10H12N5O11P2 + aps c Adenosine 5'-phosphosulfate + ppi c Diphosphate  (cytosol)
   Genes: WP_011097755 and WP_172632652

441. adphep LD c+hlipan c→adp c+h c+hhlipan c (HEPT2N__cytop)
   adphep LD c ADP-L-glycero-D-manno-heptose + hlipan c Heptosyl-kdo2-lipidA (glucosediaminyl) -> adp c ADP C10H12N5O10P2 + h c H+ + hhlipan c Heptosyl-heptosyl-kdo2-lipidA (glucosediaminyl)  (cytosol)
   Genes: WP_004088625

442. asp L c+atp c+trnaasp c→amp c+asptrna c+ppi c (ASPTRS__cytop), EC 6.1.1.12, 6.1.1.23
   trnaasp c TRNA(Asp) + asp L c L-Aspartate + atp c ATP C10H12N5O13P3 -> amp c AMP C10H12N5O7P + asptrna c L-Aspartyl-tRNA(Asp) + ppi c Diphosphate  (cytosol)
   Genes: WP_004089732

443. cdpdhdec9eg c+ser L c→cmp c+h c+ps161 c (PSSA161__cytop), EC 2.7.8.8
   cdpdhdec9eg c CDP-1,2-dihexadec-9-enoylglycerol + ser L c L-Serine -> h c H+ + cmp c CMP C9H12N3O8P + ps161 c Phosphatidylserine (dihexadec-9-enoyl, n-C16:1)  (cytosol)
   Genes: WP_004089798

444. cdpdhdecg c+ser L c→cmp c+h c+ps160 c (PSSA160__cytop), EC 2.7.8.8
   cdpdhdecg c CDP-1,2-dihexadecanoylglycerol + ser L c L-Serine -> ps160 c Phosphatidylserine (dihexadecanoyl, n-C16:0) + h c H+ + cmp c CMP C9H12N3O8P  (cytosol)
   Genes: WP_004089798

445. gtp c+h2o c→gdp c+h c+pi c (NTP3__cytop), EC 3.6.1.15, 3.6.1.5, 3.6.5.6, 3.6.5.5, 3.6.5.4, 3.6.5.3, 3.6.5.2, 3.6.5.1
   h2o c H2O H2O + gtp c GTP C10H12N5O14P3 -> pi c Phosphate + gdp c GDP C10H12N5O11P2 + h c H+  (cytosol)
   Genes: WP_011098325

446. atp c+glyc R c→2pg c+adp c+h c (GLYCK2__cytop), EC 2.7.1.165, 2.7.1.31
   glyc R c (R)-Glycerate + atp c ATP C10H12N5O13P3 -> adp c ADP C10H12N5O10P2 + h c H+ + 2pg c D-Glycerate 2-phosphate  (cytosol)
   Genes: WP_004088276

447. 2pg c⇌3pg c (PGM__cytop), EC 5.4.2.1, 5.4.2.12, 5.4.2.11
   2pg c D-Glycerate 2-phosphate <-> 3pg c 3-Phospho-D-glycerate  (cytosol)
   Genes: WP_004572908

448. 2mcacn c+h2o c→micit c (MICITDr__cytop), EC 4.2.1.99
   2mcacn c Cis-2-Methylaconitate + h2o c H2O H2O -> micit c Methylisocitrate  (cytosol)
   Genes: WP_011097554 or WP_011097556

449. gtp c+h2o c→gmp c+h c+ppi c (NTPP2__cytop), EC 3.6.1.8, 3.6.1.9
   h2o c H2O H2O + gtp c GTP C10H12N5O14P3 -> h c H+ + gmp c GMP C10H12N5O8P + ppi c Diphosphate  (cytosol)
   Genes: WP_011097520

450. ser L h+thf h⇌gly h+h2o h+mlthf h (GHMT2rc__cytop)
   ser L h L-Serine + thf h 5,6,7,8-Tetrahydrofolate <-> gly h Glycine + mlthf h 5,10-Methylenetetrahydrofolate + h2o h H2O H2O  (chloroplast)
   Genes: WP_012382734

451. atp c+fpram c→adp c+air c+2.0h c+pi c (PRAIS__cytop), EC 6.3.3.1
   fpram c 2-(Formamido)-N1-(5-phospho-D-ribosyl)acetamidine + atp c ATP C10H12N5O13P3 -> pi c Phosphate + adp c ADP C10H12N5O10P2 + 2 h c H+ + air c 5-amino-1-(5-phospho-D-ribosyl)imidazole  (cytosol)
   Genes: WP_011098163

452. glyclt c+mqn8 c→glx c+mql8 c (GLYCTO3__cytop)
   mqn8 c Menaquinone 8 + glyclt c Glycolate C2H3O3 -> mql8 c Menaquinol 8 + glx c Glyoxylate  (cytosol)
   Genes: WP_004089932 or WP_004088327

453. h2o c+pc TB c→h c+cholp c+12dgr TB c (LIPW__cytop)
   h2o c H2O H2O + pc TB c Phosphatidylcholine -> h c H+ + 12dgr TB c 1,2-Diacyl-sn-glycerol + cholp c Choline phosphate C5H13NO4P  (cytosol)
   Genes: WP_004087377

454. amp c+atp c⇌2.0adp c (ADK1__cytop), EC 2.7.4.3
   amp c AMP C10H12N5O7P + atp c ATP C10H12N5O13P3 <-> 2 adp c ADP C10H12N5O10P2  (cytosol)
   Genes: WP_004087997

455. h2o h+lgt S h→gthrd h+h h+lac D h (GLYOXc__cytop)
   h2o h H2O H2O + lgt S h (R)-S-Lactoylglutathione -> h h H+ + lac D h D-Lactate + gthrd h Reduced glutathione  (chloroplast)
   Genes: WP_011098005

456. 2.0gthrd h+h2o2 h⇌gthox h+2.0h2o h (GTHP_api__cytop)
   h2o2 h Hydrogen peroxide + 2 gthrd h Reduced glutathione <-> gthox h Oxidized glutathione + 2 h2o h H2O H2O  (chloroplast)
   Genes: WP_004572911

457. 3omrsACP h+h h+nadph h⇌3hmrsACP h+nadp h (3OAR140_1__cytop), EC 1.1.1.100, 2.3.1.86, 2.3.1.85
   h h H+ + nadph h Nicotinamide adenine dinucleotide phosphate - reduced + 3omrsACP h 3-Oxotetradecanoyl-[acyl-carrier protein] <-> nadp h Nicotinamide adenine dinucleotide phosphate + 3hmrsACP h (R)-3-Hydroxytetradecanoyl-[acyl-carrier protein]  (chloroplast)
   Genes: WP_012382419 or WP_004083473 or WP_004089628 or WP_004089106 or WP_004085289

458. 3odecACP h+h h+nadph h⇌3hdecACP h+nadp h (3OAR100_1__cytop), EC 1.1.1.100, 2.3.1.86, 2.3.1.85
   3odecACP h 3-Oxodecanoyl-[acyl-carrier protein] + h h H+ + nadph h Nicotinamide adenine dinucleotide phosphate - reduced <-> nadp h Nicotinamide adenine dinucleotide phosphate + 3hdecACP h (R)-3-Hydroxydecanoyl-[acyl-carrier protein]  (chloroplast)
   Genes: WP_012382419 or WP_004083473 or WP_004089628 or WP_004089106 or WP_004085289

459. 3opalmACP h+h h+nadph h⇌3hpalmACP h+nadp h (3OAR160_1__cytop), EC 1.1.1.100, 2.3.1.86, 2.3.1.85
   h h H+ + nadph h Nicotinamide adenine dinucleotide phosphate - reduced + 3opalmACP h 3-Oxohexadecanoyl-[acyl-carrier protein] <-> nadp h Nicotinamide adenine dinucleotide phosphate + 3hpalmACP h R-3-hydroxypalmitoyl-[acyl-carrier protein]  (chloroplast)
   Genes: WP_012382419 or WP_004083473 or WP_004089628 or WP_004089106 or WP_004085289

460. actACP h+h h+nadph h⇌nadp h+3haACP h (3OAR40c__cytop)
   actACP h Acetoacetyl-ACP + h h H+ + nadph h Nicotinamide adenine dinucleotide phosphate - reduced <-> nadp h Nicotinamide adenine dinucleotide phosphate + 3haACP h (3R)-3-Hydroxyacyl-[acyl-carrier protein]  (chloroplast)
   Genes: WP_012382419 or WP_004083473 or WP_004089628 or WP_004089106 or WP_004085289

461. 3ooctACP h+h h+nadph h⇌3hoctACP h+nadp h (3OAR80_1__cytop), EC 1.1.1.100, 2.3.1.86, 2.3.1.85
   h h H+ + nadph h Nicotinamide adenine dinucleotide phosphate - reduced + 3ooctACP h 3-Oxooctanoyl-[acyl-carrier protein] <-> nadp h Nicotinamide adenine dinucleotide phosphate + 3hoctACP h (R)-3-Hydroxyoctanoyl-[acyl-carrier protein]  (chloroplast)
   Genes: WP_012382419 or WP_004083473 or WP_004089628 or WP_004089106 or WP_004085289

462. 3ohexACP h+h h+nadph h⇌3hhexACP h+nadp h (3OAR60_1__cytop), EC 1.1.1.100, 2.3.1.86, 2.3.1.85
   h h H+ + nadph h Nicotinamide adenine dinucleotide phosphate - reduced + 3ohexACP h 3-Oxohexanoyl-[acyl-carrier protein] <-> 3hhexACP h (R)-3-Hydroxyhexanoyl-[acyl-carrier protein] + nadp h Nicotinamide adenine dinucleotide phosphate  (chloroplast)
   Genes: WP_012382419 or WP_004083473 or WP_004089628 or WP_004089106 or WP_004085289

463. 3oddecACP h+h h+nadph h⇌3hddecACP h+nadp h (3OAR120_1__cytop), EC 1.1.1.100, 2.3.1.86, 2.3.1.85
   h h H+ + nadph h Nicotinamide adenine dinucleotide phosphate - reduced + 3oddecACP h 3-Oxododecanoyl-[acyl-carrier protein] <-> nadp h Nicotinamide adenine dinucleotide phosphate + 3hddecACP h (R)-3-Hydroxydodecanoyl-[acyl-carrier protein]  (chloroplast)
   Genes: WP_012382419 or WP_004083473 or WP_004089628 or WP_004089106 or WP_004085289

464. 4.0h h+uppg3 h→4.0co2 h+cpppg3 h (UPPDC1_1__cytop), EC 4.1.1.37
   4 h h H+ + uppg3 h Uroporphyrinogen III -> cpppg3 h Coproporphyrinogen III + 4 co2 h CO2 CO2  (chloroplast)
   Genes: WP_004090618

465. dcaACP h+h h+malACP h→3oddecACP h+ACP h+co2 h (3OAS120_h__cytop)
   malACP h Malonyl-[acyl-carrier protein] + h h H+ + dcaACP h Decanoyl-ACP (n-C10:0ACP) -> co2 h CO2 CO2 + ACP h Acyl carrier protein + 3oddecACP h 3-Oxododecanoyl-[acyl-carrier protein]  (chloroplast)
   Genes: WP_011098136

466. accoa h+ACP h⇌acACP h+coa h (ACOATA_1__cytop), EC 2.3.1.180, 2.3.1.179, 2.3.1.86, 2.3.1.85, 2.3.1.41, 2.3.1.38
   ACP h Acyl carrier protein + accoa h Acetyl-CoA <-> acACP h Acetyl-ACP + coa h Coenzyme A  (chloroplast)
   Genes: WP_011097914

467. acACP h+h h+malACP h→ACP h+actACP h+co2 h (3OAS40_h__cytop)
   acACP h Acetyl-ACP + malACP h Malonyl-[acyl-carrier protein] + h h H+ -> actACP h Acetoacetyl-ACP + co2 h CO2 CO2 + ACP h Acyl carrier protein  (chloroplast)
   Genes: WP_011097914 or WP_011098136

468. ddcaACP h+h h+malACP h→3omrsACP h+ACP h+co2 h (3OAS140_h__cytop)
   ddcaACP h Dodecanoyl-ACP (n-C12:0ACP) + malACP h Malonyl-[acyl-carrier protein] + h h H+ -> co2 h CO2 CO2 + ACP h Acyl carrier protein + 3omrsACP h 3-Oxotetradecanoyl-[acyl-carrier protein]  (chloroplast)
   Genes: WP_011098136

469. h h+malACP h+myrsACP h→3opalmACP h+ACP h+co2 h (3OAS160_h__cytop)
   myrsACP h Myristoyl-ACP (n-C14:0ACP) + malACP h Malonyl-[acyl-carrier protein] + h h H+ -> 3opalmACP h 3-Oxohexadecanoyl-[acyl-carrier protein] + co2 h CO2 CO2 + ACP h Acyl carrier protein  (chloroplast)
   Genes: WP_011098136

470. butACP h+h h+malACP h→3ohexACP h+ACP h+co2 h (3OAS60_h__cytop)
   butACP h Butyryl-ACP (n-C4:0ACP) + malACP h Malonyl-[acyl-carrier protein] + h h H+ -> co2 h CO2 CO2 + ACP h Acyl carrier protein + 3ohexACP h 3-Oxohexanoyl-[acyl-carrier protein]  (chloroplast)
   Genes: WP_011098136

471. h h+malACP h+ocACP h→3odecACP h+ACP h+co2 h (3OAS100_h__cytop)
   malACP h Malonyl-[acyl-carrier protein] + h h H+ + ocACP h Octanoyl-ACP (n-C8:0ACP) -> 3odecACP h 3-Oxodecanoyl-[acyl-carrier protein] + co2 h CO2 CO2 + ACP h Acyl carrier protein  (chloroplast)
   Genes: WP_011098136

472. 4.0h h+uppg1 h→4.0co2 h+cpppg1 h (UPPDC2_1__cytop), EC 4.1.1.37
   4 h h H+ + uppg1 h Uroporphyrinogen I -> cpppg1 h Coproporphyrinogen I + 4 co2 h CO2 CO2  (chloroplast)
   Genes: WP_004090618

473. h h+hexACP h+malACP h→3ooctACP h+ACP h+co2 h (3OAS80_h__cytop)
   hexACP h Hexanoyl-ACP (n-C6:0ACP) + malACP h Malonyl-[acyl-carrier protein] + h h H+ -> co2 h CO2 CO2 + ACP h Acyl carrier protein + 3ooctACP h 3-Oxooctanoyl-[acyl-carrier protein]  (chloroplast)
   Genes: WP_011098136

474. 3c2hmp c⇌2ippm c+h2o c (IPPMIa__cytop), EC 4.2.1.33
   3c2hmp c 3-Carboxy-2-hydroxy-4-methylpentanoate <-> 2ippm c 2-Isopropylmaleate + h2o c H2O H2O  (cytosol)
   Genes: WP_004091003 and WP_004091001

475. h2o c+cdigmp c→h c+5pg35pg c (CDGUNPD__cytop)
   cdigmp c Cyclic diguanosine monophosphate + h2o c H2O H2O -> 5pg35pg c 5-Phosphoguanylyl(3->5)guanosine + h c H+  (cytosol)
   Genes: WP_011097637

476. atp c+gtp c→amp c+gdptp c+h c (GTPDPK__cytop), EC 2.7.6.5
   atp c ATP C10H12N5O13P3 + gtp c GTP C10H12N5O14P3 -> amp c AMP C10H12N5O7P + gdptp c Guanosine 3'-diphosphate 5'-triphosphate + h c H+  (cytosol)
   Genes: WP_004090591 or WP_004089929

477. gdptp c+h2o c→gtp c+ppi c (GDPTPDP__cytop), EC 3.1.7.2
   gdptp c Guanosine 3'-diphosphate 5'-triphosphate + h2o c H2O H2O -> ppi c Diphosphate + gtp c GTP C10H12N5O14P3  (cytosol)
   Genes: WP_011097520

478. h2o m+acon C m⇌icit m (ACN_b_m__cytop)
   h2o m H2O H2O + acon C m Cis-Aconitate <-> icit m Isocitrate  (mitochondria)
   Genes: WP_011097554

479. coa m+gtp m+succ m⇌gdp m+pi m+succoa m (SUCOAS1m__cytop), EC 6.2.1.4
   succ m Succinate + coa m Coenzyme A + gtp m GTP C10H12N5O14P3 <-> succoa m Succinyl-CoA + pi m Phosphate + gdp m GDP C10H12N5O11P2  (mitochondria)
   Genes: WP_004090371 and WP_004090370

480. atp m+coa m+succ m⇌adp m+pi m+succoa m (SUCOASm__cytop), EC 6.2.1.5
   succ m Succinate + coa m Coenzyme A + atp m ATP C10H12N5O13P3 <-> succoa m Succinyl-CoA + adp m ADP C10H12N5O10P2 + pi m Phosphate  (mitochondria)
   Genes: WP_004090371 and WP_004090370

481. h2o c+decdp tb c→h c+pi c+decd tb c (DCPDP__cytop)
   decdp tb c (E,E,E,E,E,E,E,Z,Z) Decaprenyl diphosphate + h2o c H2O H2O -> pi c Phosphate + h c H+ + decd tb c (E,E,E,E,E,E,E,Z,Z) decaprenyl phosphate  (cytosol)
   Genes: WP_004572826

482. atp c+dudp c⇌adp c+dutp c (NDPK6__cytop), EC 2.7.4.6
   dudp c DUDP C9H11N2O11P2 + atp c ATP C10H12N5O13P3 <-> adp c ADP C10H12N5O10P2 + dutp c DUTP C9H11N2O14P3  (cytosol)
   Genes: WP_004083578

483. dutp c+h2o c→dump c+h c+ppi c (DUTPDP__cytop), EC 3.6.1.9, 3.6.1.23
   dutp c DUTP C9H11N2O14P3 + h2o c H2O H2O -> h c H+ + dump c DUMP C9H11N2O8P + ppi c Diphosphate  (cytosol)
   Genes: WP_004087579

484. h2o c+pmtcoa c→coa c+h c+hdca c (FACOAE160__cytop), EC 3.1.2.22, 3.1.2.2
   h2o c H2O H2O + pmtcoa c Palmitoyl-CoA (n-C16:0CoA) -> h c H+ + hdca c Hexadecanoate (n-C16:0) + coa c Coenzyme A  (cytosol)
   Genes: WP_004088074

485. prfp c⇌prlp c (PRMICI__cytop), EC 5.3.1.16
   prfp c 1-(5-Phosphoribosyl)-5-[(5-phosphoribosylamino)methylideneamino]imidazole-4-carboxamide <-> prlp c 5-[(5-phospho-1-deoxyribulos-1-ylamino)methylideneamino]-1-(5-phosphoribosyl)imidazole-4-carboxamide  (cytosol)
   Genes: WP_004088318

486. cdpdtdec7eg c+ser L c→cmp c+h c+ps141 c (PSSA141__cytop)
   cdpdtdec7eg c CDP-1,2-ditetradec-7-enoylglycerol + ser L c L-Serine -> h c H+ + cmp c CMP C9H12N3O8P + ps141 c Phosphatidylserine (ditetradec-7-enoyl, n-C14:1)  (cytosol)
   Genes: WP_004089798

487. murein5p5p p→alaala p+murein5px3p p (MCTP1Bpp__cytop)
   murein5p5p p Two linked disacharide pentapeptide murein units (uncrosslinked, middle of chain) -> alaala p D-Alanyl-D-alanine + murein5px3p p Two disacharide linked murein units, pentapeptide corsslinked tripeptide (A2pm->A2pm) (middle of chain)  (periplasm)
   Genes: WP_004090588 or WP_011098289

488. h2o p+murein5px3p p→murein5p3p p (MLDEP2pp__cytop)
   murein5px3p p Two disacharide linked murein units, pentapeptide corsslinked tripeptide (A2pm->A2pm) (middle of chain) + h2o p H2O H2O -> murein5p3p p Two linked disacharide pentapeptide and tripeptide murein units (uncrosslinked, middle of chain)  (periplasm)
   Genes: WP_004087838 or WP_004087500

489. ru5p D c⇌xu5p D c (RPE__cytop), EC 5.1.3.1
   ru5p D c D-Ribulose 5-phosphate <-> xu5p D c D-Xylulose 5-phosphate  (cytosol)
   Genes: WP_004572980

490. h2o c+pmeACP c→meoh c+pimACP c (PMEACPE__cytop), EC 3.1.1.85
   pmeACP c Pimeloyl-[acyl-carrier protein] methyl ester + h2o c H2O H2O -> pimACP c Pimeloyl-[acyl-carrier protein] + meoh c Methanol  (cytosol)
   Genes: WP_004090643

491. glyclt c+q8 c→glx c+q8h2 c (GLYCTO2__cytop)
   glyclt c Glycolate C2H3O3 + q8 c Ubiquinone-8 -> q8h2 c Ubiquinol-8 + glx c Glyoxylate  (cytosol)
   Genes: WP_004089932 or WP_004088327

492. atp c+ser L c+trnaser c→amp c+ppi c+sertrna c (SERTRS__cytop), EC 6.1.1.11
   trnaser c TRNA(Ser) + ser L c L-Serine + atp c ATP C10H12N5O13P3 -> amp c AMP C10H12N5O7P + sertrna c L-Seryl-tRNA(Ser) + ppi c Diphosphate  (cytosol)
   Genes: WP_004088264

493. h2o m+acon C m⇌cit m (ACN_a_m__cytop)
   h2o m H2O H2O + acon C m Cis-Aconitate <-> cit m Citrate  (mitochondria)
   Genes: WP_011097554

494. atp c+phe L c+trnaphe c→amp c+phetrna c+ppi c (PHETRS__cytop), EC 6.1.1.20
   trnaphe c TRNA(Phe) + phe L c L-Phenylalanine + atp c ATP C10H12N5O13P3 -> amp c AMP C10H12N5O7P + phetrna c L-Phenylalanyl-tRNA(Phe) + ppi c Diphosphate  (cytosol)
   Genes: WP_004090408 and WP_004090406

495. gdpmann c+PIM5 c→gdp c+h c+PIM6 c (G16MTM10__cytop)
   PIM5 c Phosphatidylinositol mannoside penta-mannose (tuberculosis) + gdpmann c GDP-D-mannose -> gdp c GDP C10H12N5O11P2 + h c H+ + PIM6 c Phosphatidylinositol mannoside hexa-mannose (tuberculosis)  (cytosol)
   Genes: WP_011097517

496. gtp c+3.0h2o c→25drapp c+for c+2.0h c+ppi c (GTPCII2__cytop), EC 3.5.4.25
   3 h2o c H2O H2O + gtp c GTP C10H12N5O14P3 -> for c Formate + 2 h c H+ + ppi c Diphosphate + 25drapp c 2,5-Diamino-6-(ribosylamino)-4-(3H)-pyrimidinone 5'-phosphate  (cytosol)
   Genes: WP_004089678 or WP_004091147

497. atp c+h2o c→amp c+h c+ppi c (NTPP6__cytop), EC 3.6.1.8, 3.6.1.9
   atp c ATP C10H12N5O13P3 + h2o c H2O H2O -> amp c AMP C10H12N5O7P + h c H+ + ppi c Diphosphate  (cytosol)
   Genes: WP_011097520

498. h2o c+phom c→pi c+thr L c (THRS__cytop), EC 4.2.3.1
   phom c O-Phospho-L-homoserine + h2o c H2O H2O -> pi c Phosphate + thr L c L-Threonine  (cytosol)
   Genes: WP_011098027

499. atp c+thr L c+trnathr c→amp c+ppi c+thrtrna c (THRTRS__cytop), EC 6.1.1.3
   thr L c L-Threonine + atp c ATP C10H12N5O13P3 + trnathr c TRNA(Thr) -> amp c AMP C10H12N5O7P + ppi c Diphosphate + thrtrna c L-Threonyl-tRNA(Thr)  (cytosol)
   Genes: WP_004090399

500. tyr L c+2kmb c→34hpp c+met L c (UNK4__cytop)
   tyr L c L-Tyrosine + 2kmb c 2-keto-4-methylthiobutyrate -> met L c L-Methionine + 34hpp c 3-(4-Hydroxyphenyl)pyruvate  (cytosol)
   Genes: WP_004085070

501. 6hmhpt c+atp c→6hmhptpp c+amp c+h c (HPPK2__cytop), EC 2.7.6.3
   6hmhpt c 6-hydroxymethyl dihydropterin + atp c ATP C10H12N5O13P3 -> 6hmhptpp c 6-hydroxymethyl-dihydropterin pyrophosphate + amp c AMP C10H12N5O7P + h c H+  (cytosol)
   Genes: WP_042466345

502. 4abz c+6hmhptpp c→dhpt c+ppi c (DHPS2__cytop), EC 2.5.1.15
   6hmhptpp c 6-hydroxymethyl-dihydropterin pyrophosphate + 4abz c 4-Aminobenzoate -> dhpt c Dihydropteroate + ppi c Diphosphate  (cytosol)
   Genes: WP_004087672

503. cdpdtdecg c+ser L c→cmp c+h c+ps140 c (PSSA140__cytop)
   cdpdtdecg c CDP-1,2-ditetradecanoylglycerol + ser L c L-Serine -> h c H+ + cmp c CMP C9H12N3O8P + ps140 c Phosphatidylserine (ditetradecanoyl, n-C14:0)  (cytosol)
   Genes: WP_004089798

504. atp c+gdp c→amp c+h c+ppgpp c (GDPDPK__cytop), EC 2.7.6.5
   gdp c GDP C10H12N5O11P2 + atp c ATP C10H12N5O13P3 -> amp c AMP C10H12N5O7P + ppgpp c Guanosine 3',5'-bis(diphosphate) + h c H+  (cytosol)
   Genes: WP_004090591 or WP_004089929

505. h2o c+ppgpp c→gdp c+ppi c (PPGPPDP__cytop), EC 3.1.7.2
   ppgpp c Guanosine 3',5'-bis(diphosphate) + h2o c H2O H2O -> gdp c GDP C10H12N5O11P2 + ppi c Diphosphate  (cytosol)
   Genes: WP_011097520

506. cdpdodec11eg c+ser L c→cmp c+h c+ps181 c (PSSA181__cytop), EC 2.7.8.8
   cdpdodec11eg c CDP-1,2-dioctadec-11-enoylglycerol + ser L c L-Serine -> h c H+ + ps181 c Phosphatidylserine (dioctadec-11-enoyl, n-C18:1) + cmp c CMP C9H12N3O8P  (cytosol)
   Genes: WP_004089798

507. gtp c+2.0h2o c→gmp c+2.0h c+2.0pi c (GTPH1__cytop), EC 3.6.1.5
   2 h2o c H2O H2O + gtp c GTP C10H12N5O14P3 -> 2 pi c Phosphate + 2 h c H+ + gmp c GMP C10H12N5O8P  (cytosol)
   Genes: WP_004090591 or WP_004089929

508. h2o c+ncam c→nac c+nh4 c (NNAM__cytop), EC 3.5.1.19
   ncam c Nicotinamide + h2o c H2O H2O -> nac c Nicotinate + nh4 c Ammonium  (cytosol)
   Genes: WP_004088271

509. ditp c+h2o c→dimp c+h c+ppi c (NTPP10__cytop), EC 3.6.1.66
   ditp c DITP(4-) + h2o c H2O H2O -> h c H+ + dimp c DIMP C10H12N4O7P + ppi c Diphosphate  (cytosol)
   Genes: WP_011097758

510. glyclt c+o2 c→glx c+h2o2 c (GLYCTO1__cytop), EC 1.1.3.15
   glyclt c Glycolate C2H3O3 + o2 c O2 O2 -> h2o2 c Hydrogen peroxide + glx c Glyoxylate  (cytosol)
   Genes: WP_004089932 or WP_004088327

511. atp c+leu L c+trnaleu c→amp c+leutrna c+ppi c (LEUTRS__cytop), EC 6.1.1.4
   leu L c L-Leucine + trnaleu c TRNA(Leu) + atp c ATP C10H12N5O13P3 -> amp c AMP C10H12N5O7P + leutrna c L-Leucyl-tRNA(Leu) + ppi c Diphosphate  (cytosol)
   Genes: WP_004088586

512. man1p c⇌man6p c (PMANM__cytop), EC 5.4.2.8
   man1p c D-Mannose 1-phosphate <-> man6p c D-Mannose 6-phosphate  (cytosol)
   Genes: WP_004089079 or WP_004572931 or WP_011097510

513. h2o p+murein3px3p p→murein3p3p p (MLDEP1pp__cytop)
   murein3px3p p Two disacharide linked murein units, tripeptide crosslinked tripeptide (A2pm->A2pm) (middle of chain) + h2o p H2O H2O -> murein3p3p p Two linked disacharide tripeptide murein units (uncrosslinked, middle of chain)  (periplasm)
   Genes: WP_004087838 or WP_004087500

514. asp L c+o2 c→h c+h2o2 c+iasp c (ASPO6__cytop), EC 1.4.3.16
   asp L c L-Aspartate + o2 c O2 O2 -> h2o2 c Hydrogen peroxide + h c H+ + iasp c Iminoaspartate  (cytosol)
   Genes: WP_004089284 or WP_004572875

515. h2o c+lgt S c→gthrd c+h c+lac D c (GLYOX__cytop), EC 3.1.2.6
   lgt S c (R)-S-Lactoylglutathione + h2o c H2O H2O -> h c H+ + lac D c D-Lactate + gthrd c Reduced glutathione  (cytosol)
   Genes: WP_011098005

516. fe2 m+ppp9 m→2.0h m+pheme m (FCLTm__cytop), EC 4.99.1.1
   fe2 m Fe2+ mitochondria + ppp9 m Protoporphyrin -> 2 h m H+ + pheme m Protoheme C34H30FeN4O4  (mitochondria)
   Genes: WP_004088767

517. uaaAgla c→h c+udcpdp c+peptido TB1 c (PPTGS_TB1__cytop)
   uaaAgla c Undecaprenyl-diphospho-N-acetylmuramoyl-(N-acetylglucosamine)-L-alanyl-D-glutamyl-L-lysyl-D-alanyl-D-alanine -> h c H+ + udcpdp c Undecaprenyl diphosphate + peptido TB1 c Peptidoglycan subunit (for Mycobacterium tuberculosis)  (cytosol)
   Genes: WP_004090588 or WP_011098289

518. atp c+thmmp c→adp c+thmpp c (TMPK__cytop), EC 2.7.4.16
   thmmp c Thiamin monophosphate + atp c ATP C10H12N5O13P3 -> adp c ADP C10H12N5O10P2 + thmpp c Thiamine diphosphate  (cytosol)
   Genes: WP_004089682

519. uaaGgla c→h c+udcpdp c+peptido TB2 c (PPTGS_TB2__cytop)
   uaaGgla c Undecaprenyl-diphospho-N-acetylmuramoyl-(N-acetylglucosamine)-L-alanyl-gamma-D-glutamyl-L-lysyl-D-alanyl-D-alanine -> h c H+ + udcpdp c Undecaprenyl diphosphate + peptido TB2 c Peptidoglycan subunit (for Mycobacterium tuberculosis)  (cytosol)
   Genes: WP_004090588 or WP_011098289

520. gtp c+3.0h2o c→for c+2.0h c+ppi c+25dhpp c (GTPCII__cytop)
   3 h2o c H2O H2O + gtp c GTP C10H12N5O14P3 -> for c Formate + 2 h c H+ + ppi c Diphosphate + 25dhpp c 2 5 Diamino 6 hydroxy 4 5 phosphoribosylamino pyrimidine C9H14N5O8P  (cytosol)
   Genes: WP_004089678

521. dhor S c+q8 c→orot c+q8h2 c (DHORD2__cytop)
   dhor S c (S)-Dihydroorotate + q8 c Ubiquinone-8 -> q8h2 c Ubiquinol-8 + orot c Orotate C5H3N2O4  (cytosol)
   Genes: WP_004090333

522. atp c+glcn c→6pgc c+adp c+h c (GNK__cytop), EC 2.7.1.12
   glcn c D-Gluconate + atp c ATP C10H12N5O13P3 -> adp c ADP C10H12N5O10P2 + h c H+ + 6pgc c 6-Phospho-D-gluconate  (cytosol)
   Genes: WP_004088276

523. 2.0gthrd m+h2o2 m⇌gthox m+2.0h2o m (GTHPm__cytop), EC 1.11.1.9
   h2o2 m Hydrogen peroxide + 2 gthrd m Reduced glutathione <-> gthox m Oxidized glutathione + 2 h2o m H2O H2O  (mitochondria)
   Genes: WP_004087859

524. h2o c+mi1p D c→inost c+pi c (MI1PP__cytop), EC 3.1.3.25
   h2o c H2O H2O + mi1p D c 1D-myo-Inositol 1-phosphate -> pi c Phosphate + inost c Myo-Inositol  (cytosol)
   Genes: WP_004088505

525. amp c+itp c⇌adp c+idp c (ADK4__cytop)
   amp c AMP C10H12N5O7P + itp c ITP C10H11N4O14P3 <-> adp c ADP C10H12N5O10P2 + idp c IDP C10H11N4O11P2  (cytosol)
   Genes: WP_004087997

526. akg m+coa m+nad m→co2 m+nadh m+succoa m (AKGDm__cytop), EC 2.3.1.61, 1.2.4.2, 1.2.1.52, 1.8.1.4
   coa m Coenzyme A + nad m Nicotinamide adenine dinucleotide + akg m 2-Oxoglutarate -> succoa m Succinyl-CoA + co2 m CO2 CO2 + nadh m Nicotinamide adenine dinucleotide - reduced  (mitochondria)
   Genes: WP_011097772

527. 26dap LL c⇌26dap M c (DAPE__cytop), EC 5.1.1.7
   26dap LL c LL-2,6-Diaminoheptanedioate <-> 26dap M c Meso-2,6-Diaminoheptanedioate  (cytosol)
   Genes: WP_012382526

528. 26dap M c+atp c+ugmag c→adp c+h c+pi c+uggmd c (UGAGDS__cytop)
   26dap M c Meso-2,6-Diaminoheptanedioate + atp c ATP C10H12N5O13P3 + ugmag c UDP-N-glycolylmuramoyl-L-alanyl-D-glutamate -> pi c Phosphate + adp c ADP C10H12N5O10P2 + uggmd c UDP-N-glycolylmuramoyl-L-alanyl-D-gamma-glutamyl-meso-2,6-diaminopimelate + h c H+  (cytosol)
   Genes: WP_011098288

529. phe L c+2kmb c→met L c+phpyr c (UNK5_1__cytop)
   phe L c L-Phenylalanine + 2kmb c 2-keto-4-methylthiobutyrate -> phpyr c Phenylpyruvate + met L c L-Methionine  (cytosol)
   Genes: WP_004085070

530. atp c+dadp c⇌adp c+datp c (NDPK8__cytop), EC 2.7.4.6
   dadp c DADP C10H12N5O9P2 + atp c ATP C10H12N5O13P3 <-> adp c ADP C10H12N5O10P2 + datp c DATP C10H12N5O12P3  (cytosol)
   Genes: WP_004083578

531. datp c+h2o c→damp c+h c+ppi c (NTPP5__cytop), EC 3.6.1.9, 3.6.1.19
   datp c DATP C10H12N5O12P3 + h2o c H2O H2O -> h c H+ + ppi c Diphosphate + damp c DAMP C10H12N5O6P  (cytosol)
   Genes: WP_011097520

532. atp c+damp c⇌adp c+dadp c (DADK__cytop), EC 2.7.4.3, 2.7.4.11, 2.7.4.13
   damp c DAMP C10H12N5O6P + atp c ATP C10H12N5O13P3 <-> adp c ADP C10H12N5O10P2 + dadp c DADP C10H12N5O9P2  (cytosol)
   Genes: WP_004087997

533. udcpp c+uAgla c→ump c+uaAgla c (PAPPT1__cytop), EC 2.7.8.13
   udcpp c Undecaprenyl phosphate + uAgla c UDP-N-acetylmuramoyl-L-alanyl-D-glutamyl-L-lysyl-D-alanyl-D-alanine -> ump c UMP C9H11N2O9P + uaAgla c Undecaprenyl-diphospho-N-acetylmuramoyl-L-alanyl-D-glutamyl-L-lysyl-D-alanyl-D-alanine  (cytosol)
   Genes: WP_004084478

534. udcpp c+uggmda c→ump c+ugggmda c (PGPPT3__cytop)
   udcpp c Undecaprenyl phosphate + uggmda c UDP-N-glycolylmuramoyl-L-alanyl-D-glutamyl-meso-2,6-diaminopimeloyl-D-alanyl-D-alanine -> ugggmda c Undecaprenyl-diphospho-N-glycolylmuramoyl-L-alanyl-D-glutamyl-meso-2,6-diaminopimeloyl-D-alanyl-D-alanine + ump c UMP C9H11N2O9P  (cytosol)
   Genes: WP_004084478

535. atp c+dgdp c⇌adp c+dgtp c (NDPK5__cytop), EC 2.7.4.6
   dgdp c DGDP C10H12N5O10P2 + atp c ATP C10H12N5O13P3 <-> adp c ADP C10H12N5O10P2 + dgtp c DGTP C10H12N5O13P3  (cytosol)
   Genes: WP_004083578

536. dgtp c+h2o c→dgmp c+h c+ppi c (NTPP1__cytop), EC 3.6.1.9, 3.6.1.19
   dgtp c DGTP C10H12N5O13P3 + h2o c H2O H2O -> h c H+ + ppi c Diphosphate + dgmp c DGMP C10H12N5O7P  (cytosol)
   Genes: WP_011097520

537. atp c+dgmp c⇌adp c+dgdp c (DGK1__cytop), EC 2.7.4.8, 2.7.4.12, 2.7.4.13
   dgmp c DGMP C10H12N5O7P + atp c ATP C10H12N5O13P3 <-> adp c ADP C10H12N5O10P2 + dgdp c DGDP C10H12N5O10P2  (cytosol)
   Genes: WP_004089000

538. uaagmda c→h c+udcpdp c+peptido EC c (PPTGS__cytop)
   uaagmda c Undecaprenyl-diphospho-N-acetylmuramoyl-(N-acetylglucosamine)-L-ala-D-glu-meso-2,6-diaminopimeloyl-D-ala-D-ala -> h c H+ + peptido EC c Peptidoglycan subunit of Escherichia coli + udcpdp c Undecaprenyl diphosphate  (cytosol)
   Genes: WP_004090588 or WP_011098289

539. lipidXn c+u23gn c→h c+udp c+lipidAdsn c (LPADSSN__cytop)
   lipidXn c 2,3-Bis(3-hydroxytetradecanoyl)-beta-D-glucosediamine 1-phosphate + u23gn c UDP-2,3-bis(3-hydroxytetradecanoyl)glucosediamine -> h c H+ + lipidAdsn c Lipid A Disaccharide (glucosediaminyl) + udp c UDP C9H11N2O12P2  (cytosol)
   Genes: WP_004089337

540. atp c+lipidAdsn c→adp c+h c+lipidAn c (TDSKN__cytop)
   lipidAdsn c Lipid A Disaccharide (glucosediaminyl) + atp c ATP C10H12N5O13P3 -> adp c ADP C10H12N5O10P2 + h c H+ + lipidAn c 2,3,2'3'-Tetrakis(beta-hydroxymyristoyl)-D-glucosaminyl-1,6-beta-D-glucosediaminyl 1,4'-bisphosphate  (cytosol)
   Genes: WP_004089261

541. udcpp c+uGgla c→ump c+uaGgla c (PAPPT2__cytop), EC 2.7.8.13
   udcpp c Undecaprenyl phosphate + uGgla c UDP-N-acetylmuramoyl-L-alanyl-gamma-D-glutamyl-L-lysyl-D-alanyl-D-alanine -> ump c UMP C9H11N2O9P + uaGgla c Undecaprenyl-diphospho-N-acetylmuramoyl-L-alanyl-gamma-D-glutamyl-L-lysyl-D-alanyl-D-alanine  (cytosol)
   Genes: WP_004084478

542. atp c+dcmp c⇌adp c+dcdp c (CYTK2__cytop), EC 2.7.4.25, 2.7.4.14, 2.7.4.13
   dcmp c DCMP C9H12N3O7P + atp c ATP C10H12N5O13P3 <-> adp c ADP C10H12N5O10P2 + dcdp c DCDP C9H12N3O10P2  (cytosol)
   Genes: WP_004088434

543. atp c+dcdp c⇌adp c+dctp c (NDPK7__cytop), EC 2.7.4.6
   dcdp c DCDP C9H12N3O10P2 + atp c ATP C10H12N5O13P3 <-> adp c ADP C10H12N5O10P2 + dctp c DCTP C9H12N3O13P3  (cytosol)
   Genes: WP_004083578

544. dctp c+h2o c→dcmp c+h c+ppi c (NTPP3__cytop), EC 3.6.1.9, 3.6.1.12, 3.6.1.65
   dctp c DCTP C9H12N3O13P3 + h2o c H2O H2O -> dcmp c DCMP C9H12N3O7P + h c H+ + ppi c Diphosphate  (cytosol)
   Genes: WP_011097520

545. atp c+glu D c+ugma c→adp c+h c+pi c+ugmag c (UGMAGS__cytop)
   ugma c UDP-N-glycolylmuramoyl-L-alanine + glu D c D-Glutamate + atp c ATP C10H12N5O13P3 -> pi c Phosphate + adp c ADP C10H12N5O10P2 + h c H+ + ugmag c UDP-N-glycolylmuramoyl-L-alanyl-D-glutamate  (cytosol)
   Genes: WP_004090031

546. h2o c+u3agn c→ac c+u3hgn c (UHGADAN__cytop)
   u3agn c UDP-3-N-(3-hydroxytetradecanoyl)-2-N-acetylglucosediamine + h2o c H2O H2O -> ac c Acetate + u3hgn c UDP-3-N-(3-hydroxytetradecanoyl)-glucose-2,3-diamine  (cytosol)
   Genes: WP_004090515

547. h2o c+4.0ppbng c→hmbil c+4.0nh4 c (HMBS__cytop), EC 4.3.1.8, 2.5.1.61
   4 ppbng c Porphobilinogen + h2o c H2O H2O -> hmbil c Hydroxymethylbilane + 4 nh4 c Ammonium  (cytosol)
   Genes: WP_004087310